Path2Models BMID000000141544: Reactions with no subsystem (part 2 of 4)
Organism: Enterobacter sp. (strain 638)
513 reactions and 343 genes.

132. MNXR23892_i, EC 1.1.1.100
   H(+) + a 3-oxo-cis-vaccenoyl-[acp] + NADPH <-> a (R)-3-hydroxy-cis-vaccenoyl-[acp] + NADP(+)  (intracellular)

133. MNXR23893_i, EC 4.2.1.59
   a (R)-3-hydroxy-cis-vaccenoyl-[acp] <-> a cis-vaccen-2-enoyl-[acp] + H2O  (intracellular)

134. MNXR64031_i, EC 1.1.1.100
   H(+) + a cis,cis-delta13,25-3-oxo-C44:2-[acp] + NADPH <-> a cis,cis-delta13,25-3-hydroxyC44:2-[acp] + NADP(+)  (intracellular)
   Genes: MetaCyc_GJC8_389_MONOMER or MetaCyc_GJC8_708_MONOMER

135. MNXR64012_i, EC 1.1.1.100
   H(+) + a cis-delta19-3-oxo-C38:1-[acp] + NADPH <-> a cis-delta19-3-hydroxyC38:1-[acp] + NADP(+)  (intracellular)

136. MNXR23882_i, EC 1.1.1.100
   H(+) + NADPH + a 3-oxo-palmitoyl-[acp] <-> an (R)-3-hydroxypalmitoyl-[acp] + NADP(+)  (intracellular)

137. MNXR20008_i, EC 4.2.1.59
   H2O + a trans hexadecenoyl-[acp] <-> an (R)-3-hydroxypalmitoyl-[acp]  (intracellular)

138. MNXR64021_i, EC 1.1.1.100
   H(+) + a cis-delta11-3-oxo-C30:1-[acp] + NADPH <-> a cis-delta11-3-hydroxyC30:1-[acp] + NADP(+)  (intracellular)

139. MNXR64079_i, EC 1.1.1.100
   H(+) + a cis,cis-delta17,29-3-oxo-C48:2-[acp] + NADPH <-> a cis,cis-delta17,29-3-hydroxyC48:2-[acp] + NADP(+)  (intracellular)
   Genes: MetaCyc_GJC8_389_MONOMER or MetaCyc_GJC8_708_MONOMER

140. MNXR21506_i, EC 1.1.1.100
   H(+) + a 3-oxo-glutaryl-[acp] methyl ester + NADPH <-> a 3R-hydroxyglutaryl-[acp] methyl ester + NADP(+)  (intracellular)

141. MNXR23888_i, EC 1.1.1.100
   H(+) + a 3-oxo-petroslinoyl-[acp] + NADPH <-> a (R)-3-hydroxypetroselinoyl-[acp] + NADP(+)  (intracellular)

142. MNXR64039_i, EC 1.1.1.100
   H(+) + a cis-delta13-3-oxo-C32:1-[acp] + NADPH <-> a cis-delta13-3-hydroxyC32:1-[acp] + NADP(+)  (intracellular)

143. MNXR64051_i, EC 1.1.1.100
   H(+) + a cis-delta15-3-oxo-C34:1-[acp] + NADPH <-> a cis-delta15-3-hydroxyC34:1-[acp] + NADP(+)  (intracellular)

144. MNXR64059_i, EC 1.1.1.100
   H(+) + a cis,cis-delta19,37-3-oxo-C56:2-[acp] + NADPH <-> a cis,cis-delta19,37-3-hydroxy-C56:2-[acp] + NADP(+)  (intracellular)
   Genes: MetaCyc_GJC8_389_MONOMER or MetaCyc_GJC8_708_MONOMER

145. MNXR64065_i, EC 1.1.1.100
   H(+) + a cis,cis-delta15,27-3-oxo-C46:2-[acp] + NADPH <-> a cis,cis-delta15,27-3-hydroxyC46:2-[acp] + NADP(+)  (intracellular)
   Genes: MetaCyc_GJC8_389_MONOMER or MetaCyc_GJC8_708_MONOMER

146. MNXR64073_i, EC 1.1.1.100
   H(+) + a cis,cis-delta9,27-3-oxo-C46:2-[acp] + NADPH <-> a cis,cis-delta9,27-3-hydroxyC46:2-[acp] + NADP(+)  (intracellular)
   Genes: MetaCyc_GJC8_389_MONOMER or MetaCyc_GJC8_708_MONOMER

147. MNXR64052_i, EC 1.1.1.100
   H(+) + a cis-delta7-3-oxo-C26:1-[acp] + NADPH <-> a cis-delta7-3-hydroxyC26:1-[acp] + NADP(+)  (intracellular)

148. MNXR24130_i, EC 1.1.1.100
   H(+) + a 3-oxo-cis-Δ5-dodecenoyl-[acp] + NADPH <-> a 3R-hydroxy cis Δ5-dodecenoyl-[acp] + NADP(+)  (intracellular)
   Genes: MetaCyc_GJC8_389_MONOMER or MetaCyc_GJC8_708_MONOMER

149. MNXR24131_i, EC 4.2.1.59
   a trans-Δ3-cis-Δ5-dodecenoyl-[acp] + H2O <-> a 3R-hydroxy cis Δ5-dodecenoyl-[acp]  (intracellular)

150. MNXR64011_i, EC 1.1.1.100
   H(+) + a cis,cis-delta13,31-3-oxo-C50:2-[acp] + NADPH <-> a cis,cis-delta13,31-3-hydroxy C50:2-[acp] + NADP(+)  (intracellular)
   Genes: MetaCyc_GJC8_389_MONOMER or MetaCyc_GJC8_708_MONOMER

151. MNXR23868_i, EC 1.1.1.100
   H(+) + NADPH + a 3-oxo-octanoyl-[acp] <-> a (R)-3-hydroxyoctanoyl-[acp] + NADP(+)  (intracellular)

152. MNXR20007_i, EC 4.2.1.59
   H2O + a trans oct-2-enoyl-[acp] <-> a (R)-3-hydroxyoctanoyl-[acp]  (intracellular)

153. MNXR64037_i, EC 1.1.1.100
   H(+) + a cis,cis-delta9,21-3-oxo-C40:2-[acp] + NADPH <-> a cis,cis-delta9,21-3-hydroxyC40:2-[acp] + NADP(+)  (intracellular)
   Genes: MetaCyc_GJC8_389_MONOMER or MetaCyc_GJC8_708_MONOMER

154. MNXR64025_i, EC 1.1.1.100
   H(+) + a cis,cis-delta17,35-3-oxo-C54:2-[acp] + NADPH <-> a cis,cis-delta17,35-3-hydroxyC54:2-[acp] + NADP(+)  (intracellular)
   Genes: MetaCyc_GJC8_389_MONOMER or MetaCyc_GJC8_708_MONOMER

155. MNXR64058_i, EC 1.1.1.100
   H(+) + a cis,cis-delta5,17-3-oxo-C36:2-[acp] + NADPH <-> a cis,cis-delta5,17-3-hydroxyC36:2[acp] + NADP(+)  (intracellular)
   Genes: MetaCyc_GJC8_389_MONOMER or MetaCyc_GJC8_708_MONOMER

156. MNXR64075_i, EC 1.1.1.100
   H(+) + a cis,cis-delta11,23-3-oxo-C42:2-[acp] + NADPH <-> a cis,cis-delta11,23-3-hydroxyC42:2-[acp] + NADP(+)  (intracellular)
   Genes: MetaCyc_GJC8_389_MONOMER or MetaCyc_GJC8_708_MONOMER

157. MNXR37413_i, EC 2.3.1.41
   a 3-oxo-pimelyl-[acp] methyl ester + CO(2) + holo-[acyl-carrier protein] <-> a glutaryl-[acp] methyl ester + a malonyl-[acp]  (intracellular)
   Genes: MetaCyc_GJC8_385_MONOMER or MetaCyc_GJC8_390_MONOMER

158. MNXR64084_i, EC 2.3.1.41
   a cis-delta15-C34:1-[acp] + a malonyl-[acp] <-> a cis-delta17-3-oxo-C36:1-[acp] + CO(2) + holo-[acyl-carrier protein]  (intracellular)
   Genes: MetaCyc_GJC8_385_MONOMER or MetaCyc_GJC8_390_MONOMER

159. MNXR64009_i, EC 2.3.1.41
   a cis-delta17-C36:1-[acp] + a malonyl-[acp] <-> a cis-delta19-3-oxo-C38:1-[acp] + CO(2) + holo-[acyl-carrier protein]  (intracellular)
   Genes: MetaCyc_GJC8_385_MONOMER or MetaCyc_GJC8_390_MONOMER

160. MNXR64020_i, EC 2.3.1.41
   a cis-delta11-3-oxo-C30:1-[acp] + CO(2) + holo-[acyl-carrier protein] <-> a cis-delta9-C28:1-[acp] + a malonyl-[acp]  (intracellular)
   Genes: MetaCyc_GJC8_385_MONOMER or MetaCyc_GJC8_390_MONOMER

161. MNXR64045_i, EC 2.3.1.41
   a cis-delta5-C24:1-[acp] + a malonyl-[acp] <-> a cis-delta7-3-oxo-C26:1-[acp] + CO(2) + holo-[acyl-carrier protein]  (intracellular)
   Genes: MetaCyc_GJC8_385_MONOMER or MetaCyc_GJC8_390_MONOMER

162. MNXR37885_i, EC 2.3.1.41
   CO(2) + a 3-oxo-palmitoyl-[acp] + holo-[acyl-carrier protein] <-> a myristoyl-[acp] + a malonyl-[acp]  (intracellular)

163. MNXR63797_i, EC 2.3.1.41
   H(+) + a myristoyl-[acp] + malonyl-CoA <-> CoA + CO(2) + a 3-oxo-palmitoyl-[acp]  (intracellular)
   Genes: MetaCyc_GJC8_385_MONOMER or MetaCyc_GJC8_390_MONOMER

164. MNXR64034_i, EC 2.3.1.41
   a cis-delta11-C30:1-[acp] + a malonyl-[acp] <-> a cis-delta13-3-oxo-C32:1-[acp] + CO(2) + holo-[acyl-carrier protein]  (intracellular)
   Genes: MetaCyc_GJC8_385_MONOMER or MetaCyc_GJC8_390_MONOMER

165. MNXR64047_i, EC 2.3.1.41
   a cis-delta13-C32:1-[acp] + a malonyl-[acp] <-> a cis-delta15-3-oxo-C34:1-[acp] + CO(2) + holo-[acyl-carrier protein]  (intracellular)
   Genes: MetaCyc_GJC8_385_MONOMER or MetaCyc_GJC8_390_MONOMER

166. MNXR64038_i, EC 2.3.1.41
   a cis-docos-3-enoyl-[acp] + a malonyl-[acp] <-> a cis-delta5-3-oxo-C24:1-[acp] + CO(2) + holo-[acyl-carrier protein]  (intracellular)
   Genes: MetaCyc_GJC8_385_MONOMER or MetaCyc_GJC8_390_MONOMER

167. MNXR61508_i, EC 2.3.1.41
   CO(2) + a 3-oxoacyl-[acp] + holo-[acyl-carrier protein] <-> a malonyl-[acp] + acyl-[acyl-carrier protein]  (intracellular)
   Genes: MetaCyc_GJC8_385_MONOMER or MetaCyc_GJC8_390_MONOMER

168. MNXR47463_i, EC 2.3.1.41
   CO(2) + an acetoacetyl-[acp] + holo-[acyl-carrier protein] <-> acetyl-[acyl-carrier protein] + a malonyl-[acp]  (intracellular)

169. MNXR62388_i, EC 2.3.1.180
   a 3-oxo-glutaryl-[acp] methyl ester + CoA + CO(2) <-> a malonyl-[acp] + malonyl-CoA methyl ester  (intracellular)

170. MNXR37931_i
   a cis-Δ3-decenoyl-[acp] + a malonyl-[acp] <-> a 3-oxo-cis-Δ5-dodecenoyl-[acp] + CO(2) + holo-[acyl-carrier protein]  (intracellular)

171. MNXR37889_i, EC 3.1.2.14
   petroselinate + holo-[acyl-carrier protein] <-> a petroselinoyl-[acp] + H2O  (intracellular)

172. MNXR37790_i
   a 3-oxo-petroslinoyl-[acp] + CO(2) + holo-[acyl-carrier protein] <-> a Δ4-hexadecenoyl-[acp] + a malonyl-[acp]  (intracellular)

173. MNXR36778_i, EC 2.3.1.179
   a 3-oxo-cis-vaccenoyl-[acp] + CO(2) + holo-[acyl-carrier protein] <-> a palmitoleoyl-[acp] + a malonyl-[acp]  (intracellular)

174. MNXR62017_i, EC 2.3.1.39
   H(+) + holo-[acyl-carrier protein] + malonyl-CoA <-> CoA + a malonyl-[acp]  (intracellular)
   Genes: MetaCyc_GJC8_388_MONOMER

175. MNXR63417_i, EC 3.1.2.14
   H2O + acyl-[acyl-carrier protein] <-> fatty acid anion + holo-[acyl-carrier protein]  (intracellular)
   Genes: MetaCyc_GJC8_1278_MONOMER

176. 1,2-Diacyl-sn-glycerol acylhydrolase (MNXR59385_i), EC 3.1.1.-, 3.1.1.3
   H2O + 1,2-diacyl-sn-glycerol <-> H(+) + 2-acylglycerol + fatty acid anion  (intracellular)
   KEGG R02688

177. MNXR63184_i
   2-acylglycerol <-> a monoacylglycerol  (intracellular)

178. Acyl phosphate phosphohydrolase (MNXR6741_i), EC 3.6.1.7
   H(+) + fatty acid anion + phosphate <-> acyl monophosphate + H2O  (intracellular)
   Genes: MetaCyc_GJC8_1826_MONOMER
   KEGG R00539

179. acyl-ACP:sn-glycerol-3-phosphate 1-O-acyltransferase (MNXR61130_i), EC 2.3.1.15
   sn-glycerol 3-phosphate(2-) + acyl-[acyl-carrier protein] <-> 1-acyl-sn-glycerol 3-phosphate + holo-[acyl-carrier protein]  (intracellular)
   Genes: MetaCyc_GJC8_44_MONOMER or MetaCyc_GJC8_762_MONOMER
   KEGG R09380

180. MNXR36854_i, EC 3.1.2.14
   H2O + an oleoyl-[acp] <-> oleate + holo-[acyl-carrier protein]  (intracellular)

181. MNXR37887_i, EC 3.1.2.14
   H2O + a palmitoyl-[acp] <-> H(+) + palmitate + holo-[acyl-carrier protein]  (intracellular)

182. MNXR62631_i, EC 3.1.1.3
   H2O + a dietary all-trans-retinyl ester <-> oleate + all-trans-retinol  (intracellular)
   Genes: MetaCyc_GJC8_546_MONOMER

183. MNXR63793_i, EC 2.3.1.41
   H(+) + a hexanoyl-[acp] + malonyl-CoA <-> CoA + CO(2) + a 3-oxo-octanoyl-[acp]  (intracellular)
   Genes: MetaCyc_GJC8_385_MONOMER or MetaCyc_GJC8_390_MONOMER

184. MNXR22886_i, EC 4.1.1.72
   H(+) + 3-methyl-2-oxobutanoate <-> CO(2) + isobutyraldehyde  (intracellular)
   Genes: MetaCyc_GJC8_409_MONOMER

185. MNXR61463_i, EC 1.2.4.4
   H(+) + 3-methyl-2-oxobutanoate + an [apo BCAA dehydrogenase E2 protein] N6-lipoyl-L-lysine <-> an [apo BCAA dehydrogenase E2 protein] N6-S-[2-methylpropanoyl]dihydrolipoyl-L-lysine + CO(2)  (intracellular)

186. MNXR19382_i, EC 2.3.1.168
   isobutyryl-CoA + an [apo BCAA dehydrogenase E2 protein] N6-dihydrolipoyl-L-lysine <-> an [apo BCAA dehydrogenase E2 protein] N6-S-[2-methylpropanoyl]dihydrolipoyl-L-lysine + CoA  (intracellular)

187. 3-methyl-2-oxobutanoate:NAD+ oxidoreductase (CoA-mehtylpropanoylating) (MNXR3956_i), EC 1.2.1.25
   CoA + 3-methyl-2-oxobutanoate + NAD(+) <-> NADH(2-) + CO(2) + isobutyryl-CoA  (intracellular)
   Genes: MetaCyc_GJC8_1062_MONOMER
   KEGG R01210

188. MNXR55115_i, EC 3.5.1.6
   H(+) + H(+) + 3-ureido-isobutyrate + H2O <-> CO(2) + NH4(+) + (R)-3-aminoisobutyric acid zwitterion  (intracellular)
   Genes: MetaCyc_GJC8_834_MONOMER

189. R03758 (MNXR731_i), EC 1.1.1.103
   2 H(+) + L-2-amino-3-oxobutanoate <-> ammonioacetone + CO(2)  (intracellular)
   KEGG R03758

190. MNXR24112_i, EC 1.2.4.1
   H(+) + pyruvate + a [pyruvate dehydrogenase E2 protein] N6-lipoyl-L-lysine <-> CO(2) + a [pyruvate dehydrogenase E2 protein] N6-S-acetyldihydrolipoyl-L-lysine  (intracellular)

191. MNXR62612_i
   Thiamine diphosphate + a [pyruvate dehydrogenase E2 protein] N6-S-acetyldihydrolipoyl-L-lysine <-> a [pyruvate dehydrogenase E2 protein] N6-lipoyl-L-lysine + 2-Hydroxyethyl-ThPP  (intracellular)

192. 2-Acetolactate pyruvate-lyase (carboxylating) (MNXR56370_i), EC 2.2.1.6
   pyruvate + 2-Hydroxyethyl-ThPP <-> H(+) + 2-acetyllactate + Thiamine diphosphate  (intracellular)
   Genes: Ent638_0025 or Ent638_0026 or Ent638_0624 or Ent638_0625 or Ent638_2027 or Ent638_4014 or Ent638_4015
   KEGG R03050, R04672

193. MNXR62640_i, EC 2.5.1.3
   2 H(+) + 2-Methyl-4-amino-5-hydroxymethylpyrimidine diphosphate + 2-(2-carboxy-4-methylthiazol-5-yl)ethyl phosphate <-> diphosphate(3-) + CO(2) + thiamine(1+) monophosphate(2-)  (intracellular)
   Genes: MetaCyc_GJC8_637_MONOMER or MetaCyc_GJC8_644_MONOMER

194. MNXR20389_i, EC 1.4.4.2
   glycine + a [glycine-cleavage complex H protein] N6-lipoyl-L-lysine <-> a [glycine-cleavage complex H protein] N6-aminomethyldihydrolipoyl-L-lysine + CO(2)  (intracellular)

195. MNXR20390_i, EC 2.1.2.10
   a [glycine-cleavage complex H protein] N6-aminomethyldihydrolipoyl-L-lysine + (6S)-5,6,7,8-tetrahydrofolate <-> a [glycine-cleavage complex H protein] N6-dihydrolipoyl-L-lysine + NH4(+) + (6R)-5,10-methylenetetrahydrofolate  (intracellular)

196. MNXR23378_i, EC 1.8.1.4
   H(+) + NADH(2-) + a [glycine-cleavage complex H protein] N6-lipoyl-L-lysine <-> a [glycine-cleavage complex H protein] N6-dihydrolipoyl-L-lysine + NAD(+)  (intracellular)

197. MNXR21032_i, EC 1.1.1.1
   H(+) + NADH(2-) + (5-hydroxyindol-3-yl)acetaldehyde <-> NAD(+) + 5-hydroxytryptophol  (intracellular)
   Genes: MetaCyc_GJC8_1888_MONOMER or MetaCyc_GJC8_269_MONOMER or MetaCyc_GJC8_1684_MONOMER or MetaCyc_GJC8_1916_MONOMER or MetaCyc_GJC8_2029_MONOMER

198. MNXR61443_i, EC 1.1.1.178
   H(+) + NADH(2-) + 2-methylacetoacetyl-CoA(4-) <-> 2-methyl-3-hydroxybutyryl-CoA + NAD(+)  (intracellular)
   Genes: MetaCyc_GJC8_389_MONOMER

199. MNXR64201_i, EC 4.2.1.17
   H2O + 2-methylbut-2-enoyl-CoA <-> 2-methyl-3-hydroxybutyryl-CoA  (intracellular)
   Genes: MetaCyc_GJC8_383_MONOMER

200. 3-Methylbutanol:NAD(P) oxidoreductase (MNXR16261_i), EC 1.1.1.1, 1.1.1.265
   H(+) + NADH(2-) + 3-methylbutanal <-> isoamylol + NAD(+)  (intracellular)
   Genes: MetaCyc_GJC8_1888_MONOMER or MetaCyc_GJC8_269_MONOMER or MetaCyc_GJC8_1684_MONOMER or MetaCyc_GJC8_1916_MONOMER or MetaCyc_GJC8_2029_MONOMER
   KEGG R05685

201. RXN66-478
   phytol + NAD(+) <-> phytenal: C20H38O + NADH(2-) + H(+)  (intracellular)
   Genes: MetaCyc_GJC8_1888_MONOMER or MetaCyc_GJC8_269_MONOMER or MetaCyc_GJC8_1684_MONOMER or MetaCyc_GJC8_1916_MONOMER or MetaCyc_GJC8_2029_MONOMER

202. MNXR21100_i, EC 1.1.1.1
   H(+) + NADH(2-) + 3-methoxy-4-hydroxyphenylglycolaldehyde <-> 3-methoxy-4-hydroxyphenylglycol + NAD(+)  (intracellular)
   Genes: MetaCyc_GJC8_1888_MONOMER or MetaCyc_GJC8_269_MONOMER or MetaCyc_GJC8_1684_MONOMER or MetaCyc_GJC8_1916_MONOMER or MetaCyc_GJC8_2029_MONOMER

203. Secondary_alcohol:NAD+ oxidoreductase (MNXR8926_i), EC 1.1.1.1, 1.1.1.-
   H(+) + NADH(2-) + ketone <-> a secondary alcohol + NAD(+)  (intracellular)
   Genes: MetaCyc_GJC8_1160_MONOMER or MetaCyc_GJC8_1888_MONOMER or MetaCyc_GJC8_269_MONOMER or MetaCyc_GJC8_1684_MONOMER or MetaCyc_GJC8_1916_MONOMER or MetaCyc_GJC8_2029_MONOMER
   KEGG R00624

204. Dihydrolipoamide:NAD+ oxidoreductase (MNXR55548_i), EC 1.8.1.4
   H(+) + NADH(2-) + lipoamide <-> (R)-dihydrolipoamide + NAD(+)  (intracellular)
   Genes: MetaCyc_GJC8_1060_MONOMER
   KEGG R01698

205. MNXR22918_i, EC 1.8.1.4
   H(+) + NADH(2-) + an [apo BCAA dehydrogenase E2 protein] N6-lipoyl-L-lysine <-> an [apo BCAA dehydrogenase E2 protein] N6-dihydrolipoyl-L-lysine + NAD(+)  (intracellular)
   Genes: MetaCyc_GJC8_1060_MONOMER

206. MNXR22917_i, EC 1.8.1.4
   H(+) + NADH(2-) + a [2-oxoglutarate dehydrogenase E2 protein] N6-lipoyl-L-lysine <-> a [2-oxoglutarate dehydrogenase E2 protein] N6-dihydrolipoyl-L-lysine + NAD(+)  (intracellular)
   Genes: MetaCyc_GJC8_1060_MONOMER

207. MNXR61473_i, EC 1.8.1.4
   H(+) + NADH(2-) + a [lipoyl-carrier protein] N6-lipoyl-L-lysine <-> a [lipoyl-carrier protein] N6-dihydrolipoyl-L-lysine + NAD(+)  (intracellular)
   Genes: MetaCyc_GJC8_1060_MONOMER

208. MNXR22914_i, EC 1.1.1.1
   H(+) + NADH(2-) + 3-methylthiopropanal <-> 3-methylthiopropanol + NAD(+)  (intracellular)
   Genes: MetaCyc_GJC8_1888_MONOMER or MetaCyc_GJC8_269_MONOMER or MetaCyc_GJC8_1684_MONOMER or MetaCyc_GJC8_1916_MONOMER or MetaCyc_GJC8_2029_MONOMER

209. MNXR61938_i, EC 6.5.1.2
   DNA + NAD(+) + (deoxynucleotides)(m) <-> AMP + beta-nicotinamide D-ribonucleotide + (deoxynucleotides)(m)  (intracellular)
   Genes: MetaCyc_GJC8_1036_MONOMER

210. MNXR64215_i, EC 1.1.1.-
   H2O + 2 NAD(+) + UDP-N-acetyl-alpha-D-mannosamine <-> 3 H(+) + 2 NADH(2-) + UDP-N-acetyl-beta-D-mannosaminouronate  (intracellular)
   Genes: MetaCyc_GJC8_973_MONOMER

211. MNXR20326_i, EC 1.1.1.-
   H(+) + NADH(2-) + dTDP-4-dehydro-6-deoxy-alpha-D-glucose <-> NAD(+) + dTDP-6-deoxy-beta-L-mannose  (intracellular)
   Genes: MetaCyc_GJC8_330_MONOMER

212. RXN-13872
   NAD(+) <-> cyclic ADP-ribose: C15H20N5O13P2 + nicotinamide  (intracellular)

213. RXN-13873
   cyclic ADP-ribose: C15H20N5O13P2 + H2O <-> ADP-D-ribose + H(+)  (intracellular)

214. MNXR26379_i, EC 1.17.1.4
   2 H(+) + NADH(2-) + urate <-> 9H-xanthine + H2O + NAD(+)  (intracellular)

215. MNXR23954_i, EC 1.3.1.9
   H(+) + NADH(2-) + a trans hexadecenoyl-[acp] <-> a palmitoyl-[acp] + NAD(+)  (intracellular)

216. MNXR23953_i, EC 1.3.1.9
   H(+) + NADH(2-) + a trans tetradec-2-enoyl-[acp] <-> a myristoyl-[acp] + NAD(+)  (intracellular)

217. MNXR23952_i, EC 1.3.1.9
   H(+) + NADH(2-) + a trans dodec-2-enoyl-[acp] <-> a dodecanoyl-[acp] + NAD(+)  (intracellular)

218. MNXR23951_i, EC 1.3.1.9
   H(+) + NADH(2-) + a trans-Δ2-decenoyl-[acp] <-> a decanoyl-[acp] + NAD(+)  (intracellular)

219. MNXR23950_i, EC 1.3.1.9
   H(+) + NADH(2-) + a trans oct-2-enoyl-[acp] <-> an octanoyl-[acp] + NAD(+)  (intracellular)

220. MNXR23949_i, EC 1.3.1.9
   H(+) + NADH(2-) + a trans hex-2-enoyl-[acp] <-> a hexanoyl-[acp] + NAD(+)  (intracellular)

221. MNXR23948_i, EC 1.3.1.9
   H(+) + NADH(2-) + a crotonyl-[acp] <-> a butyryl-[acp] + NAD(+)  (intracellular)

222. MNXR37190_i, EC 1.1.1.17
   H(+) + NADH(2-) + beta-D-fructofuranose 6-phosphate(2-) <-> NAD(+) + D-mannitol 1-phosphate  (intracellular)
   Genes: MetaCyc_GJC8_367_MONOMER

223. R09093 (MNXR18591_i)
   (6R)-5,10-methylenetetrahydrofolate + H2O <-> formaldehyde + (6S)-5,6,7,8-tetrahydrofolate  (intracellular)
   KEGG R09093

224. methanol:hydrogen-peroxide oxidoreductase (MNXR4427_i), EC 1.11.1.21, 1.11.1.6, 1.11.1.7
   2 H2O + formaldehyde <-> methanol + hydrogen peroxide  (intracellular)
   Genes: Ent638_1712 or Ent638_4032
   KEGG R00602

225. MNXR63976_i, EC 3.2.1.86
   H2O + methyl β-D-glucoside 6-phosphate <-> methanol + beta-D-glucose 6-phosphate(2-)  (intracellular)
   Genes: MetaCyc_GJC8_283_MONOMER or MetaCyc_GJC8_514_MONOMER

226. MNXR19759_i, EC 3.2.1.26
   beta-D-fructofuranose + beta-D-glucose 6-phosphate(2-) <-> sucrose 6(F)-phosphate(2-) + H2O  (intracellular)
   Genes: MetaCyc_GJC8_1581_MONOMER or MetaCyc_GJC8_1631_MONOMER

227. MNXR61839_i, EC 3.2.1.86
   H2O + 6-phosphonato-beta-D-glucosyl-(1->4)-D-glucose(2-) <-> beta-D-glucose + beta-D-glucose 6-phosphate(2-)  (intracellular)
   Genes: MetaCyc_GJC8_283_MONOMER or MetaCyc_GJC8_514_MONOMER

228. MNXR61892_i, EC 3.2.1.108, 3.2.1.23
   H2O + alpha-lactose <-> beta-D-glucose + beta-D-galactose  (intracellular)
   Genes: MetaCyc_GJC8_66_MONOMER or MetaCyc_GJC8_572_MONOMER

229. 3-Ketolactose galactohydrolase (MNXR59713_i), EC 3.2.1.23
   H2O + 3'-ketolactose <-> beta-D-glucose + 3-keto-beta-D-galactose  (intracellular)
   Genes: MetaCyc_GJC8_66_MONOMER or MetaCyc_GJC8_572_MONOMER
   KEGG R04783, R06144

230. MNXR19762_i, EC 3.2.1.33
   beta-D-glucose + a debranched limit dextrin <-> a limit dextrin with short branches + H2O  (intracellular)

231. MNXR63669_i, EC 2.4.1.25
   limit dextrin <-> a limit dextrin with short branches  (intracellular)
   Genes: MetaCyc_GJC8_1983_MONOMER

232. MNXR39730_i, EC 2.4.1.25
   beta-D-glucose + alpha-maltotetraose <-> alpha-maltotriose + beta-maltose  (intracellular)
   Genes: MetaCyc_GJC8_1983_MONOMER

233. MNXR39720_i, EC 3.2.1.20
   H2O + alpha-maltotriose <-> beta-maltose + alpha-D-glucose  (intracellular)
   Genes: MetaCyc_GJC8_960_MONOMER

234. MNXR61672_i, EC 3.2.1.1
   starch + H2O <-> glucose + beta-maltose  (intracellular)
   Genes: MetaCyc_GJC8_254_MONOMER or MetaCyc_GJC8_1252_MONOMER

235. MNXR61721_i, EC 3.2.1.70
   H2O + a dextran <-> glucose  (intracellular)
   Genes: MetaCyc_GJC8_317_MONOMER

236. MNXR62566_i, EC 2.4.1.25
   linear maltodextrin + alpha-D-glucose <-> linear maltodextrin + beta-maltose  (intracellular)
   Genes: MetaCyc_GJC8_1983_MONOMER

237. 1,4-alpha-D-Glucan:orthophosphate alpha-D-glucosyltransferase (MNXR59286_i), EC 2.4.1.1
   linear maltodextrin + phosphate <-> linear maltodextrin + alpha-D-glucose 1-phosphate(2-)  (intracellular)
   Genes: MetaCyc_GJC8_1283_MONOMER or MetaCyc_GJC8_1982_MONOMER
   KEGG R01821, R06050

238. MNXR37313_i
   beta-D-glucose 1-phosphate(2-) <-> alpha-D-glucose 1-phosphate(2-)  (intracellular)

239. MNXR61973_i, EC 2.4.1.1
   limit dextrin + alpha-D-glucose 1-phosphate(2-) <-> glycogen + phosphate  (intracellular)
   Genes: MetaCyc_GJC8_1283_MONOMER or MetaCyc_GJC8_1982_MONOMER

240. MNXR61970_i, EC 2.4.1.18
   alpha-D-glucose <-> glycogen  (intracellular)
   Genes: MetaCyc_GJC8_1041_MONOMER

241. MNXR22897_i, EC 2.4.1.18
   glycogen <-> a glucosylated glycogenin  (intracellular)

242. MNXR37145_i, EC 2.4.1.1
   alpha-maltotetraose + alpha-D-glucose 1-phosphate(2-) <-> glycogen + phosphate  (intracellular)
   Genes: MetaCyc_GJC8_1283_MONOMER or MetaCyc_GJC8_1982_MONOMER

243. MNXR37629_i, EC 2.4.1.1
   a long-linear glucan + phosphate <-> a long-linear glucan + alpha-D-glucose 1-phosphate(2-)  (intracellular)
   Genes: MetaCyc_GJC8_1283_MONOMER or MetaCyc_GJC8_1982_MONOMER

244. MNXR22480_i, EC 3.2.1.1
   H2O + a long-linear glucan <-> a short glucan  (intracellular)
   Genes: MetaCyc_GJC8_254_MONOMER or MetaCyc_GJC8_1252_MONOMER

245. MNXR22483_i, EC 2.4.1.25
   a long-linear glucan + alpha-D-glucose <-> a short glucan  (intracellular)
   Genes: MetaCyc_GJC8_1983_MONOMER

246. MNXR22479_i, EC 3.2.1.41
   a large-branched glucan + H2O <-> a long-linear glucan  (intracellular)
   Genes: MetaCyc_GJC8_1037_MONOMER

247. MNXR37560_i, EC 2.4.1.1
   a linear malto-oligosaccharide + phosphate <-> a linear malto-oligosaccharide + alpha-D-glucose 1-phosphate(2-)  (intracellular)
   Genes: MetaCyc_GJC8_1283_MONOMER or MetaCyc_GJC8_1982_MONOMER

248. MNXR37839_i, EC 2.4.1.1
   alpha-D-glucose 1-phosphate(2-) <-> a debranched limit dextrin + phosphate  (intracellular)
   Genes: MetaCyc_GJC8_1283_MONOMER or MetaCyc_GJC8_1982_MONOMER

249. MNXR63884_i, EC 3.2.1.33
   H2O + limit dextrin <-> alpha-maltotetraose + a debranched limit dextrin  (intracellular)
   Genes: MetaCyc_GJC8_254_MONOMER

250. MNXR39737_i, EC 2.4.1.1
   alpha-maltotriose + alpha-D-glucose 1-phosphate(2-) <-> alpha-maltotetraose + phosphate  (intracellular)
   Genes: MetaCyc_GJC8_1283_MONOMER or MetaCyc_GJC8_1982_MONOMER

251. MNXR63885_i, EC 2.4.1.1
   phosphate + alpha-D-glucose <-> alpha-D-glucose 1-phosphate(2-) + alpha-D-glucose  (intracellular)
   Genes: MetaCyc_GJC8_1283_MONOMER or MetaCyc_GJC8_1982_MONOMER

252. MNXR61869_i, EC 3.2.1.1
   H2O + alpha-D-glucose <-> alpha-maltopentaose + alpha-D-glucose  (intracellular)
   Genes: MetaCyc_GJC8_254_MONOMER or MetaCyc_GJC8_1252_MONOMER

253. MNXR61734_i, EC 3.2.1.1, 3.2.1.98
   H2O + alpha-D-glucose <-> alpha-maltohexaose + alpha-D-glucose  (intracellular)
   Genes: MetaCyc_GJC8_254_MONOMER or MetaCyc_GJC8_1252_MONOMER

254. MNXR61972_i, EC 2.4.1.21
   ADP + alpha-D-glucose <-> ADP-D-glucose + alpha-D-glucose  (intracellular)
   Genes: MetaCyc_GJC8_1044_MONOMER

255. MNXR63373_i, EC 2.4.1.18
   alpha-D-glucose <-> starch  (intracellular)
   Genes: MetaCyc_GJC8_1041_MONOMER

256. MNXR22478_i, EC 3.2.1.1
   starch + H2O <-> a large-branched glucan  (intracellular)
   Genes: MetaCyc_GJC8_254_MONOMER or MetaCyc_GJC8_1252_MONOMER

257. MNXR59098_i, EC 3.2.1.135, 3.2.1.41, 3.2.1.54
   H2O + pullulans <-> alpha-maltotriose  (intracellular)
   Genes: MetaCyc_GJC8_1037_MONOMER

258. MNXR62592_i, EC 2.4.1.25
   alpha-maltotriose + glucan <-> D-glucopyranose + glucan  (intracellular)
   Genes: MetaCyc_GJC8_1983_MONOMER

259. MNXR63103_i, EC 3.2.1.21
   H2O + linustatin <-> beta-D-glucose + linamarin  (intracellular)
   Genes: MetaCyc_GJC8_251_MONOMER or MetaCyc_GJC8_1884_MONOMER

260. MNXR63102_i, EC 3.2.1.21
   H2O + (R)-4-hydroxymandelonitrile beta-D-glucoside <-> beta-D-glucose + hydrogen cyanide + 4-hydroxybenzaldehyde  (intracellular)
   Genes: MetaCyc_GJC8_251_MONOMER or MetaCyc_GJC8_1884_MONOMER

261. cellobiose glucohydrolase (MNXR10073_i), EC 3.2.1.108, 3.2.1.21, 3.2.1.74
   2 beta-D-glucose <-> beta-cellobiose + H2O  (intracellular)
   Genes: MetaCyc_GJC8_251_MONOMER or MetaCyc_GJC8_1884_MONOMER
   KEGG R06092

262. MNXR49061_i, EC 3.2.1.21
   beta-D-glucose + a non glucosylated glucose acceptor <-> beta-D-glucoside + H2O  (intracellular)
   Genes: MetaCyc_GJC8_251_MONOMER or MetaCyc_GJC8_1884_MONOMER

263. MNXR23025_i, EC 3.2.1.21
   H2O + cis-beta-D-glucosyl-2-hydroxycinnamate <-> beta-D-glucose + cis-2-coumarate  (intracellular)
   Genes: MetaCyc_GJC8_251_MONOMER or MetaCyc_GJC8_1884_MONOMER

264. MNXR63104_i, EC 3.2.1.21
   H2O + neolinustatin <-> beta-D-glucose + lotaustralin  (intracellular)
   Genes: MetaCyc_GJC8_251_MONOMER or MetaCyc_GJC8_1884_MONOMER

265. MNXR20123_i, EC 3.2.1.22
   H2O + beta-melibiose <-> beta-D-glucose + alpha-D-galactose  (intracellular)
   Genes: MetaCyc_GJC8_1727_MONOMER

266. MNXR8754_i, EC 5.1.3.3, 5.1.3.-
   beta-D-galactose <-> alpha-D-galactose  (intracellular)
   Genes: MetaCyc_GJC8_72_MONOMER

267. MNXR21524_i, EC 3.2.1.22
   stachyose + H2O <-> alpha-D-galactose + raffinose  (intracellular)
   Genes: MetaCyc_GJC8_1727_MONOMER

268. MNXR62547_i, EC 3.2.1.22
   A + alpha-D-galactose <-> H2O + alpha-D-galactoside  (intracellular)
   Genes: MetaCyc_GJC8_1727_MONOMER

269. MNXR20373_i, EC 2.7.1.6
   H(+) + alpha-D-galactose 1-phosphate(2-) + ADP <-> ATP + alpha-D-galactose  (intracellular)
   Genes: MetaCyc_GJC8_1682_MONOMER

270. MNXR7903_i, EC 2.4.1.166
   2 raffinose <-> sucrose + 1(F)-alpha-D-galactosylraffinose  (intracellular)
   Genes: MetaCyc_GJC8_1236_MONOMER